One subsystem of AGORA2 Streptococcus mitis SK1080, a genome-scale metabolic model of Streptococcus mitis SK1080, version 2.01: 13 reactions and 21 genes.

- H2O + Lactose 6-phosphate <-> 6-Phospho-D-galactose + D-glucose in the cytosol. 6-phospho-beta-galactosidase (EC 3.2.1.85), no gene assigned.
- H2O + Lactose 6-phosphate <-> 6-Phospho-D-galactose + beta D-glucose in the cytosol. 6-phospho-beta-galactosidase (EC 3.2.1.85), encoded by HMPREF9957_RS05870 or WP_000169245.1 or HMPREF9957_RS04735 or WP_000429434.1. MetaNetX MNXR59466.
- 6-Phospho-D-galactose <-> D-Tagatose 6-phosphate in the cytosol. galactose-6-phosphate isomerase (EC 5.3.1.26), encoded by HMPREF9957_RS05905 or HMPREF9957_RS05900. MetaNetX MNXR55526.
- 3-Ketolactose + H2O <-> 3-Keto-beta-D-galactose + beta D-glucose in the cytosol. 3-Ketolactose galactohydrolase, encoded by HMPREF9957_RS09285 or WP_001250580.1 or WP_000196564.1 or HMPREF9957_RS03630.
- 2-Dehydro-3-deoxy-D-galactonate 6-phosphate <-> Glyceraldehyde 3-phosphate + Pyruvate in the cytosol. 2-dehydro-3-deoxy-6-phosphogalactonate aldolase (EC 4.1.2.21), encoded by HMPREF9957_RS08640. MetaNetX MNXR55208.
- D-Tagatose 1,6-biphosphate <-> Dihydroxyacetone phosphate + Glyceraldehyde 3-phosphate in the cytosol. Tagatose-bisphosphate aldolase (EC 4.1.2.40), encoded by HMPREF9957_RS05890. MetaNetX MNXR51075.
- H2O + Lactose -> D-Galactose + D-glucose in the cytosol. b-galactosidase (EC 3.2.1.23), encoded by (HMPREF9957_RS09285 or WP_001250580.1 or WP_000196564.1 or HMPREF9957_RS03630) or (WP_000196564.1 or WP_001250580.1 or HMPREF9957_RS03630 or HMPREF9957_RS09285). MetaNetX MNXR93705.
- ATP + D-Galactose -> ADP + D-galactopyranose 1-phosphate + H+ in the cytosol. Galactokinase (EC 2.7.1.6), encoded by WP_000191952.1 or HMPREF9957_RS07435. MetaNetX MNXR32659.
- D-galactopyranose 1-phosphate + H+ + UTP <-> Diphosphate + UDP-D-galactose(2-) in the cytosol. Galactose-1-Phosphate Uridylyltransferase (EC 2.7.7.10, 2.7.7.64), encoded by HMPREF9957_RS07430 or WP_000177011.1. Rhea 14212; KEGG R00502; MetaNetX MNXR100014.
- UDPglucose <-> UDP-D-galactose(2-) in the cytosol. UDPglucose 4-Epimerase (EC 5.1.3.2), encoded by HMPREF9957_RS11135 or WP_001156511.1. KEGG R00291; MetaNetX MNXR105057.
- D-galactopyranose 1-phosphate + UDPglucose <-> D-Glucose 1-phosphate + UDP-D-galactose(2-) in the cytosol. UDPglucose-Hexose-1-Phosphate Uridylyltransferase (EC 2.7.7.12), no gene assigned. KEGG R00955; MetaNetX MNXR105090.
- D-Glucose 1-phosphate + H+ + UTP <-> Diphosphate + UDPglucose in the cytosol. UTP-Glucose-1-Phosphate Uridylyltransferase (EC 2.7.7.9), encoded by HMPREF9957_RS11415 or WP_000202219.1. MetaNetX MNXR69105.
- 1,4-Lactone + H2O <-> 4-Hydroxyacid + H+ in the cytosol. 1,4-Lactone hydroxyacylhydrolase, encoded by WP_000163949.1.

Subsystem: Galactose metabolism